One subsystem of tarmodel_spmobe4 (hongzhonglu/AlphaGEM), a genome-scale metabolic model of an organism or community that the file does not name: 17 reactions and 5 genes.

- GDP-alpha-D-mannose [cytosol] + GMP [Golgi apparatus] → GDP-alpha-D-mannose [Golgi apparatus] + GMP [cytosol]. GDP-mannose antiport, encoded by Q9UTK8. PMID 9395539.
- GDP-alpha-D-mannose [cytosol] ⇌ GDP-alpha-D-mannose [Golgi apparatus]. GDP-alpha-D-mannose transport, encoded by Q9UTK8.
- UDP-D-galactose [cytosol] → UDP-D-galactose [Golgi apparatus]. UDPgalactose transport, encoded by Q8WZJ9. PMID 11284009.
- GDP [Golgi apparatus] ⇌ GDP [cytosol]. GDP transport, no gene assigned.
- H+ [cytosol] ⇌ H+ [Golgi apparatus]. H+ diffusion, no gene assigned.
- H2O [cytosol] ⇌ H2O [Golgi apparatus]. water diffusion, no gene assigned.
- ceramide backbone [Golgi apparatus] → ceramide backbone [cytosol]. ceramide transport, no gene assigned. pseudo-reaction part of the SLIMEr formalism (PR #112); units in mg/gDWh
- inositol phosphomannosylinositol phosphoceramide backbone [Golgi apparatus] → inositol phosphomannosylinositol phosphoceramide backbone [cytosol]. inositol phosphomannosylinositol phosphoceramide transport, no gene assigned. pseudo-reaction part of the SLIMEr formalism (PR #112); units in mg/gDWh
- inositol-P-ceramide backbone [Golgi apparatus] → inositol-P-ceramide backbone [cytosol]. inositol-P-ceramide transport, no gene assigned. pseudo-reaction part of the SLIMEr formalism (PR #112); units in mg/gDWh
- mannosylinositol phosphorylceramide backbone [Golgi apparatus] → mannosylinositol phosphorylceramide backbone [cytosol]. mannosylinositol phosphorylceramide transport, no gene assigned. pseudo-reaction part of the SLIMEr formalism (PR #112); units in mg/gDWh
- H2O [Golgi apparatus] + Ca(2+) [cytosol] + ATP [Golgi apparatus] → H+ [Golgi apparatus] + phosphate [Golgi apparatus] + Ca(2+) [Golgi apparatus] + ADP [Golgi apparatus]. Calcium-transporting ATPase 2 (EC 3.6.3.8) (Golgi Ca(2+)-ATPase), encoded by O59868. added after new annotation (PR #142)
- chloride [Golgi apparatus] ⇌ chloride [cytosol]. Anion/proton exchange transporter GEF1 (CLC protein GEF1) (ClC-A) (ClC-Y1) (Voltage-gated chloride channel) [Cleaved into: GEF1 N-terminal; GEF1 C-terminal], encoded by O60159. added after new annotation (PR #142)
- ATP [cytosol] + H2O [cytosol] + Cu2(+) [cytosol] → ADP [cytosol] + H+ [cytosol] + phosphate [cytosol] + Cu2(+) [Golgi apparatus]. Copper-transporting ATPase (EC 3.6.3.54) (Cu(2+)-ATPase), encoded by O59666. added after new annotation (PR #142)
- phosphate [cytosol] ⇌ phosphate [Golgi apparatus]. phosphate transport, no gene assigned. added after Gapfilling (PR #185); rhea:32823; unknown transporter
- UDP [cytosol] ⇌ UDP [Golgi apparatus]. UDP transport, no gene assigned. added after Gapfilling (PR #185); unknown transporter
- UMP [cytosol] ⇌ UMP [Golgi apparatus]. UMP transport, no gene assigned. added after Gapfilling (PR #185); rhea:27926; unknown transporter
- UDP-N-acetyl-alpha-D-glucosamine [cytosol] ⇌ UDP-N-acetyl-alpha-D-glucosamine [Golgi apparatus]. UDP-N-acetyl-alpha-D-glucosamine transport, no gene assigned. added after Gapfilling (PR #185); seed:rxn09342; unknown transporter

Subsystem: Transport [c, g]